Lactobacillus plantarum strain Nizo2257 (Tjmoutinho/Lactobacillus): Tryptophan metabolism
Organism: Lactiplantibacillus plantarum
4 reactions and 3 genes.
The model file names no subsystems; reactions are grouped by the subsystem or pathway that their identifiers have in BiGG, VMH, KEGG or MetaCyc, so a group may be only a fragment of its pathway.

1. rxn03366, EC 1.2.1.-
   H2O + NADP + 5-(2'-Formylethyl)-4,6-dihydroxypicolinate ⇌ NADPH + 2 H+ + 5-(2'-Carboxyethyl)-4,6-dihydroxypicolinate  (cytosol)
   Genes: 1590_._232_._peg_._5

2. rxn03365, EC 1.2.1.-
   H2O + NAD + 5-(2'-Formylethyl)-4,6-dihydroxypicolinate ⇌ NADH + 2 H+ + 5-(2'-Carboxyethyl)-4,6-dihydroxypicolinate  (cytosol)
   Genes: 1590_._232_._peg_._5

3. 2-oxoadipate dehydrogenase complex, EC 1.2.4.2, 1.8.1.4, 2.3.1.61
   NAD + CoA + H+ + 2-Oxoadipate ⇌ NADH + CO2 + Glutaryl-CoA  (cytosol)
   Genes: 1590_._232_._peg_._2671

4. Indole-3-acetamide amidohydrolase, EC 3.5.1.4
   H2O + Indole-3-acetamide → NH3 + Indoleacetate  (cytosol)
   Genes: 1590_._232_._peg_._1982

Genes: 1590_._232_._peg_._5, 1590_._232_._peg_._2671, 1590_._232_._peg_._1982